blankName (saracardoso/Metabolic_Models): Phosphatidylinositol phosphate metabolism
Organism: Homo sapiens
8 reactions and 9 genes.

- H2O + phosphatidylinositol-4,5-bisphosphate => 1-phosphatidyl-1D-myo-inositol-5-phosphate + Pi in the nucleus. Phosphatidylinositol-3,4-Bisphosphate 4-Phosphatase (EC 3.1.3.66), no gene assigned. PMID 11756679, 7556092, 7567999, 9295334, 9356448. Closed in the default model.
- 1-phosphatidyl-1D-myo-inositol-5-phosphate + H2O => PI pool + Pi in the nucleus. Phosphatidylinositol-3,4,5-Trisphosphate 3-Phosphatase (EC 3.1.3.67), no gene assigned. PMID 7556092, 9367831. Closed in the default model.
- H2O + PI pool => H+ + inositol + phosphatidate-LD-PI pool in the cytosol. Phospholipase D (EC 3.1.4.4), encoded by PLD2. PMID 3135804. Closed in the default model.
- H2O + PI pool => H+ + inositol + phosphatidate-LD-PI pool in the endoplasmic reticulum. Phospholipase D (EC 3.1.4.4), encoded by PLD1. PMID 3135804. Closed in the default model.
- H2O + phosphatidylinositol-4,5-bisphosphate <=> Pi + 1-phosphatidyl-1D-myo-inositol-5-phosphate in the mitochondria. Phosphatidylinositol-3,4-Bisphosphate 4-Phosphatase (EC 3.1.3.66), encoded by OXSM. PMID 11756679, 7556092, 7567999, 9295334, 9356448.
- ATP + 1-phosphatidyl-1D-myo-inositol-5-phosphate => ADP + H+ + phosphatidylinositol-4,5-bisphosphate in the mitochondria. 1-Phosphatidylinositol 4-Kinase (EC 2.7.1.67), encoded by PI4KB or PI4KA. PMID 10358929, 11493657, 7961848, 9211928.
- ATP + phosphatidylinositol-3,5-bisphosphate => ADP + H+ + phosphatidylinositol-3,4,5-trisphosphate in the endoplasmic reticulum. 1-Phosphatidylinositol-4-Phosphate 5-Kinase (EC 2.7.1.68), encoded by PIP4K2A or PIP4K2C or PIP4K2B. PMID 10231032, 10358929, 11493657, 9211928. Closed in the default model.
- H2O + phosphatidylinositol-3,4,5-trisphosphate => phosphatidylinositol-3,5-bisphosphate + Pi in the endoplasmic reticulum. Phosphatidylinositol-3,4,5-Trisphosphate 3-Phosphatase (EC 3.1.3.67), encoded by TPTE2. PMID 7556092. Closed in the default model.

Genes: OXSM, PIP4K2A, PIP4K2C, PIP4K2B, PI4KB, PI4KA, TPTE2, PLD2, PLD1